One subsystem of GCA_013009555.1 (dienerlab/2026_strain_course), a genome-scale metabolic model of an organism or community that the file does not name: 3 reactions and 1 gene.

reaction | equation | compartment | EC | gene rule | PMID
3-oxoadipate:NAD+ oxidoreductase | H+ + NADH + Maleylacetate -> NAD + 3-Oxoadipate | cytosol | 1.3.1.32 | CP046176_1_517 | -
3-oxoadipate:NADP+ oxidoreductase | H+ + NADPH + Maleylacetate -> NADP + 3-Oxoadipate | cytosol | 1.3.1.32 | CP046176_1_517 | -
maleylacetate reductase | H+ + NADH + 5-Methylmaleylacetate -> NAD + 2-Methyl-3-oxoadipate | cytosol | 1.3.1.32 | CP046176_1_517 | -

Subsystem: 4-sulfocatechol degradation